Cardiolipin Biosynthesis CL(14:1(9Z)/14:1(11Z)/18:1(9Z)/26:1(11Z)) (SMP0009642, PW010500)

Organism: Saccharomyces cerevisiae
Category: Metabolic

Summary:
The biosynthesis of cardiolipin (CL) begins in the endoplasmic reticulum. Glycerone phosphate interacts with an NADPH resulting in the release of NADP and glycerol 3-phosphate. Glycerol 3-phosphate reacts with glycerol-3-phosphate O-acyltransferase resulting in the release of 1-acyl-sn-glycerol 3-phosphate (lysophosphatidic acid or LysoPA). The resulting compound reacts with an acyl-CoA via lysophosphatidate acyltransferase, resulting in the release of a phosphatidic acid (PA or 1,2-diacyl-sn-glycerol 3-phosphate). Phosphatidic acid is transported to the mitochondrial outer membrane. Once in, it gets transported into the mitochondrial inner membrane. The phosphatidic acid reacts with cytidine triphosphate through a phosphatidate cytidyltransferase resulting in the release of a CDP-diacylglycerol (CDP-DG). The resulting compound reacts with a glycerol 3-phosphate through a CDP-diacylglycerol-glycerol-3-phosphate 3-phosphatidyltransferase resulting in the release of cytidine monophosphate and phosphatidylglycerophosphate (PGP). PGP reacts with phosphatidylglycerophosphatase GEP4 resulting in the release of phosphatidylglycerol (PG). PG reacts with a CDP-DG through a cardiolipin synthase resulting in the release of CL and cytidine monophosphate. Cardiolipin remodelling begins with the removal of an acyl chain to form 1-monolysocardiolipin (1-MLCL) via the lipase Cld1p. This is followed by the enzyme Taz1p transferring an acyl chain from a phospholipid (e.g. phosphatidylcholine) to reform cardiolipin.

Reactions:
1. Hydrogen Ion + Glycerone phosphate + NADPH => NADP + Glycerol 3-phosphate
2. (2E)-Hexadecenoyl-CoA + Glycerol 3-phosphate => Coenzyme A + 1-palmitoylglycerol 3-phosphate; catalyst: Glycerol-3-phosphate O-acyltransferase (GPT2, SCT1)
3. Palmityl-CoA + 1-palmitoylglycerol 3-phosphate => Coenzyme A + PA(14:1(9Z)/14:1(11Z)); catalyst: oleoyl-CoA: lysophosphatidate acyltransferase (LOA1, ALE1, TGL4, SLC1, TGL5)
4. Transport: PA(14:1(9Z)/14:1(11Z)) [Endoplasmic Reticulum] => PA(14:1(9Z)/14:1(11Z)) [Mitochondrial Outer Membrane]; transporter: ERMES COMPLEX (MMM1, MDM12, MDM10, MDM34)
5. Transport: PA(14:1(9Z)/14:1(11Z)) [Mitochondrial Outer Membrane] => PA(14:1(9Z)/14:1(11Z)) [Inner Membrane]; transporter: Ups1/Mdm35p heterodimer (UPS1, MDM35)
6. Cytidine triphosphate + Hydrogen Ion + PA(14:1(9Z)/14:1(11Z)) => CDP-DG(14:1(9Z)/14:1(11Z)) + Pyrophosphate; catalyst: Phosphatidate cytidylyltransferase (CDS1, TAM41); EC 2.7.7.41
7. CDP-DG(14:1(9Z)/14:1(11Z)) + Glycerol 3-phosphate => Cytidine monophosphate + PGP(16:0/16:0) + Hydrogen Ion; catalyst: CDP-diacylglycerol--glycerol-3-phosphate 3-phosphatidyltransferase (PGS1); EC 2.7.8.5
8. Water + PGP(16:0/16:0) => PG(16:0/16:0) + Phosphate; catalyst: Phosphatidylglycerophosphatase GEP4, mitochondrial (GEP4); EC 3.1.3.27
9. CDP-DG(18:1(9Z)/26:1(11Z)) + PG(16:0/16:0) => Cytidine monophosphate + CL(14:1(9Z)/14:1(11Z)/18:1(9Z)/26:1(11Z)) + Hydrogen Ion; catalyst: Cardiolipin synthase (CMP-forming) (CRD1); EC 2.7.8.41
10. CL(14:1(9Z)/14:1(11Z)/18:1(9Z)/26:1(11Z)) => CL(14:1(9Z)/14:1(11Z)/18:1(9Z)/26:1(11Z)) (the change is not specified)
11. CL(14:1(9Z)/14:1(11Z)/18:1(9Z)/26:1(11Z)) => 1-MLCL(0:0/16:0/16:0/16:0); catalyst: lipase Cldp1 (CENPK1137D_3078)
12. 1-MLCL(0:0/16:0/16:0/16:0) => 2-MLCL(16:0/16:0/16:0/0:0)
13. 2-MLCL(16:0/16:0/16:0/0:0) => 2-MLCL(16:0/16:0/16:0/0:0) (the change is not specified)
14. 2-MLCL(16:0/16:0/16:0/0:0) => CL(14:1(9Z)/14:1(11Z)/18:1(9Z)/26:1(11Z)); catalyst: transacylase Taz1p (CENPK1137D_1833)

Proteins:
Glycerol-3-phosphate O-acyltransferase 2 (GPT2, P36148); Glycerol-3-phosphate O-acyltransferase 1 (SCT1, P32784); acyl-CoA:lyso-phospholipid acyltransferase (ALE1, Q08548); Probable 1-acyl-sn-glycerol-3-phosphate acyltransferase (SLC1, P33333); Lipase 4 (TGL4, P36165); Lysophosphatidic acid:oleoyl-CoA acyltransferase 1 (LOA1, Q06508); Lipase 5 (TGL5, Q12043); CDP-diacylglycerol--glycerol-3-phosphate 3-phosphatidyltransferase (PGS1, P25578); Phosphatidate cytidylyltransferase, mitochondrial (TAM41, P53230); Phosphatidylglycerophosphatase GEP4, mitochondrial (GEP4, P38812); Protein UPS1, mitochondrial (UPS1, Q05776); Mitochondrial distribution and morphology protein 34 (MDM34, P53083); Phosphatidate cytidylyltransferase (CDS1, P38221); Mitochondrial distribution and morphology protein 35 (MDM35, O60200); Maintenance of mitochondrial morphology protein 1 (MMM1, P41800); Mitochondrial distribution and morphology protein 10 (MDM10, P18409); Mitochondrial distribution and morphology protein 12 (MDM12, Q92328); Cardiolipin synthase (CMP-forming) (CRD1, Q07560); lipase Cldp1 (CENPK1137D_3078, N1P9W4); transacylase Taz1p (CENPK1137D_1833, N1NWI7)

Metabolites:
(2E)-Hexadecenoyl-CoA; 1-MLCL(0:0/16:0/16:0/16:0); 1-palmitoylglycerol 3-phosphate; 2-MLCL(16:0/16:0/16:0/0:0); CDP-DG(14:1(9Z)/14:1(11Z)); CDP-DG(18:1(9Z)/26:1(11Z)); CL(14:1(9Z)/14:1(11Z)/18:1(9Z)/26:1(11Z)); Coenzyme A; Cytidine monophosphate; Cytidine triphosphate; Glycerol 3-phosphate; Glycerone phosphate; Hydrogen Ion; NADP; NADPH; PA(14:1(9Z)/14:1(11Z)); PG(16:0/16:0); PGP(16:0/16:0); Palmityl-CoA; Phosphate; Pyrophosphate; Water